One subsystem of 1633135.0 (lanl/friendlyNets), a genome-scale metabolic model of Desulfosporosinus cupriresistens: 5 reactions and 11 genes.
The model file names no subsystems; reactions are grouped by the subsystem or pathway that their identifiers have in BiGG, VMH, KEGG or MetaCyc, so a group may be only a fragment of its pathway.

reaction | equation | compartment | EC | gene rule | PMID
Acetyl phosphate phosphohydrolase | H2O + Acetylphosphate => Phosphate + Acetate + H+ | cytosol | 3.6.1.7 | WP_176716298.1 | -
(S)-Malate:NADP+ oxidoreductase(oxaloacetate-decarboxylating) | NADP + L-Malate => NADPH + CO2 + Pyruvate | cytosol | 1.1.1.40 | WP_068963127.1 or WP_068964921.1 | -
ATP:pyruvate,water phosphotransferase | H2O + ATP + Pyruvate => Phosphate + AMP + Phosphoenolpyruvate + 3 H+ | cytosol | 2.7.9.2 | WP_068964626.1 or WP_068964598.1 or WP_242877687.1 or WP_141694258.1 or WP_068965304.1 | -
ATP:pyruvate,phosphate phosphotransferase | ATP + Phosphate + Pyruvate => PPi + AMP + Phosphoenolpyruvate + 2 H+ | cytosol | 2.7.9.1 | WP_068962821.1 | -
Acetyl-CoA:formate C-acetyltransferase | Acetyl-CoA + Formate => CoA + Pyruvate | cytosol | 2.3.1.54 | WP_207647244.1 or WP_068965911.1 | -

Genes: WP_068964626.1, WP_068964598.1, WP_242877687.1, WP_141694258.1, WP_068965304.1, WP_068962821.1, WP_176716298.1, WP_068963127.1, WP_068964921.1, WP_207647244.1, WP_068965911.1

Subsystem: Pyruvate metabolism